# Metabolic pathways - Paracoccidioides brasiliensis (part 8 of 9)
KEGG pathway pbn01100
Organism: Paracoccidioides brasiliensis (Eukaryotes > Fungi > Ascomycetes > Eurotiomycetes)
Genes are placed on KEGG's reference pathway by orthology. The organism may not use every step.

Further reactions:
Biotin <=> Biotinyl-5'-AMP. ATP + Biotin <=> Diphosphate + Biotinyl-5'-AMP (R01074, EC 6.3.4.10, 6.3.4.11, 6.3.4.15, 6.3.4.9). Catalysed by biotin---protein ligase: PADG_00464.
Biotinyl-5'-AMP <=> Holo-[carboxylase]. Biotinyl-5'-AMP + Apo-[carboxylase] <=> AMP + Holo-[carboxylase] (R05145, EC 6.3.4.10, 6.3.4.11, 6.3.4.15, 6.3.4.9). Catalysed by biotin---protein ligase: PADG_00464.
(S)-Ureidoglycolate <=> Urea. (S)-Ureidoglycolate <=> Glyoxylate + Urea (R00776, EC 4.3.2.3). Catalysed by ureidoglycolate lyase: PADG_02493.
Urea <=> Urea-1-carboxylate. ATP + Urea + HCO3- <=> ADP + Orthophosphate + Urea-1-carboxylate (R00774, EC 6.3.4.6). Catalysed by urea/guanidine carboxylase: PADG_00734.
Urea <=> HCO3-. Urea + 2 H2O <=> HCO3- + 2 Ammonia (R13420, EC 3.5.1.5). Catalysed by urease: PADG_03871.
HCO3- <=> CO2. HCO3- + H+ <=> CO2 + H2O (R10092, EC 4.2.1.1). Catalysed by carbonic anhydrase: PADG_00315, PADG_01697, PADG_07674.
ADP-glucose <=> D-Glucose 1-phosphate. ADP-glucose + H2O <=> AMP + D-Glucose 1-phosphate (R00951, EC 3.6.1.21). Catalysed by ADP-sugar diphosphatase: PADG_02184.
Starch <=> alpha-D-Glucose. Starch + H2O <=> D-Glucose + Starch (R01790, EC 3.2.1.3). Catalysed by glucoamylase: PADG_01715.
Starch <=> Dextrin. Starch <=> Dextrin + Maltose (R02112, EC 3.2.1.1). Catalysed by alpha-amylase: PADG_04432, PADG_06691.
Maltodextrin <=> Maltose. Maltodextrin + H2O <=> Maltose (R11262, EC 3.2.1.1). Catalysed by alpha-amylase: PADG_04432, PADG_06691.
Tetrahydrobiopterin <=> 7,8-Dihydrobiopterin. Tetrahydrobiopterin + NADP+ <=> 7,8-Dihydrobiopterin + NADPH + H+ (R11765, EC 1.5.1.3). Catalysed by dihydrofolate reductase: PADG_08674.
Naringenin <=> Naringenin 7-O-beta-D-glucoside. Naringenin 7-O-beta-D-glucoside + H2O <=> Naringenin + beta-D-Glucose (R13081, EC 3.2.1.21). Catalysed by beta-glucosidase: PADG_00483, PADG_03523, PADG_04704.
Tyramine <=> 4-Hydroxyphenylacetaldehyde. Tyramine + H2O + Oxygen <=> 4-Hydroxyphenylacetaldehyde + Ammonia + Hydrogen peroxide (R02382, EC 1.4.3.21). Catalysed by primary-amine oxidase: PADG_05360, PADG_07263, PADG_11154, PADG_11456.
Very-long-chain acyl-CoA <=> Very-long-chain trans-2,3-dehydroacyl-CoA. Very-long-chain acyl-CoA + NADP+ <=> Very-long-chain trans-2,3-dehydroacyl-CoA + NADPH + H+ (R10828, EC 1.3.1.93). Catalysed by very-long-chain enoyl-CoA reductase: PADG_01649.
1,3-Diaminopropane <=> 3-Aminopropanal. 1,3-Diaminopropane + Oxygen + H2O <=> 3-Aminopropanal + Ammonia + Hydrogen peroxide (R03139, EC 1.4.3.21). Catalysed by primary-amine oxidase: PADG_05360, PADG_07263, PADG_11154, PADG_11456.
(S)-4-Hydroxymandelonitrile <=> Dhurrin. Dhurrin + H2O <=> (S)-4-Hydroxymandelonitrile + beta-D-Glucose (R10035, EC 3.2.1.21). Catalysed by beta-glucosidase: PADG_00483, PADG_03523, PADG_04704.
Sphinganine <=> Sphinganine 1-phosphate. ATP + Sphinganine <=> ADP + Sphinganine 1-phosphate (R02976, EC 2.7.1.91). Catalysed by sphingosine kinase: PADG_02876.
Sphinganine 1-phosphate <=> Ethanolamine phosphate. Sphinganine 1-phosphate <=> Ethanolamine phosphate + Hexadecanal (R02464, EC 4.1.2.27). Catalysed by sphinganine-1-phosphate aldolase: PADG_01622.
Sphinganine <=> Dihydroceramide. Dihydroceramide + H2O <=> Fatty acid + Sphinganine (R06518, EC 3.5.1.23). Catalysed by dihydroceramidase: PADG_11526; neutral ceramidase: PADG_08198.
Dihydroceramide <=> Phytoceramide. Dihydroceramide + 2 Ferrocytochrome b5 + Oxygen + 2 H+ <=> Phytoceramide + 2 Ferricytochrome b5 + H2O (R06526, EC 1.14.18.5). Catalysed by sphinganine C4-monooxygenase: PADG_06550.
Sphinganine <=> Sphinganine 1-phosphate. Sphinganine 1-phosphate + H2O <=> Sphinganine + Orthophosphate (R06520, EC 3.1.3.4, 3.1.3.-). Catalysed by dihydrosphingosine 1-phosphate phosphatase: PADG_03378.
Sphinganine <=> Phytosphingosine. Sphinganine + 2 Ferrocytochrome b5 + Oxygen + 2 H+ <=> Phytosphingosine + 2 Ferricytochrome b5 + H2O (R06525, EC 1.14.18.5). Catalysed by sphinganine C4-monooxygenase: PADG_06550.
Phytosphingosine <=> Phytoceramide. C26-CoA + Phytosphingosine <=> CoA + Phytoceramide (R06527, EC 2.3.1.297). Catalysed by very-long-chain ceramide synthase: PADG_04552, PADG_05702.
Phytosphingosine <=> Phytoceramide. Phytoceramide + H2O <=> Fatty acid + Phytosphingosine (R06528, EC 3.5.1.23). Catalysed by neutral ceramidase: PADG_08198.
N-Acylsphingosine <=> Sphingomyelin. Sphingomyelin + H2O <=> N-Acylsphingosine + Choline phosphate (R02541, EC 3.1.4.12). Catalysed by sphingomyelin phosphodiesterase 2: PADG_03707.
S-(Hydroxymethyl)glutathione <=> S-Formylglutathione. S-(Hydroxymethyl)glutathione + NAD+ <=> S-Formylglutathione + NADH + H+ (R06983, EC 1.1.1.284). Catalysed by S-(hydroxymethyl)glutathione dehydrogenase / alcohol dehydrogenase: PADG_03276.
S-Formylglutathione <=> Formate. S-Formylglutathione + H2O <=> Formate + Glutathione (R00527, EC 3.1.2.12). Catalysed by S-formylglutathione hydrolase: PADG_07699.
Molybdoenzyme molybdenum cofactor <=> Thio-molybdenum cofactor. Molybdoenzyme molybdenum cofactor + L-Cysteine + Reduced acceptor + H+ <=> Thio-molybdenum cofactor + L-Alanine + H2O + Acceptor (R11583, EC 2.8.1.9). Catalysed by molybdenum cofactor sulfurtransferase: PADG_00444, PADG_03145.
Dopamine <=> 3,4-Dihydroxyphenylacetaldehyde. Dopamine + H2O + Oxygen <=> 3,4-Dihydroxyphenylacetaldehyde + Ammonia + Hydrogen peroxide (R04300, EC 1.4.3.21). Catalysed by primary-amine oxidase: PADG_05360, PADG_07263, PADG_11154, PADG_11456.
Dopamine <=> 3-Methoxytyramine. S-Adenosyl-L-methionine + Dopamine <=> S-Adenosyl-L-homocysteine + 3-Methoxytyramine (R04301, EC 2.1.1.6). Catalysed by catechol O-methyltransferase: PADG_02644.
Homovanillate <=> 3,4-Dihydroxyphenylacetate. S-Adenosyl-L-methionine + 3,4-Dihydroxyphenylacetate <=> S-Adenosyl-L-homocysteine + Homovanillate (R03304, EC 2.1.1.6). Catalysed by catechol O-methyltransferase: PADG_02644.
5-Oxoproline <=> L-Glutamate. ATP + 5-Oxoproline + 2 H2O <=> ADP + Orthophosphate + L-Glutamate (R00251, EC 3.5.2.9). Catalysed by 5-oxoprolinase (ATP-hydrolysing): PADG_05191.
Propanoate <=> Propanoyl-CoA. ATP + Propanoate + CoA <=> AMP + Diphosphate + Propanoyl-CoA (R00925, EC 6.2.1.1, 6.2.1.17). Catalysed by acetyl-CoA synthetase: PADG_01677; propionyl-CoA synthetase: PADG_05281.
Propanoate <=> Propanoyl phosphate. ATP + Propanoate <=> ADP + Propanoyl phosphate (R01353, EC 2.7.2.1). Catalysed by acetate kinase: PADG_00940.
D-Tagatose 6-phosphate <=> D-Tagatose 1,6-bisphosphate. D-Tagatose 6-phosphate + ATP <=> D-Tagatose 1,6-bisphosphate + ADP (R03236, EC 2.7.1.11). Catalysed by 6-phosphofructokinase 1: PADG_00192.
D-Tagatose 6-phosphate <=> D-Tagatose 1,6-bisphosphate. CTP + D-Tagatose 6-phosphate <=> CDP + D-Tagatose 1,6-bisphosphate (R03237, EC 2.7.1.11). Catalysed by 6-phosphofructokinase 1: PADG_00192.
D-Tagatose 6-phosphate <=> D-Tagatose 1,6-bisphosphate. UTP + D-Tagatose 6-phosphate <=> UDP + D-Tagatose 1,6-bisphosphate (R03238, EC 2.7.1.11). Catalysed by 6-phosphofructokinase 1: PADG_00192.
D-Tagatose 6-phosphate <=> D-Tagatose 1,6-bisphosphate. ITP + D-Tagatose 6-phosphate <=> IDP + D-Tagatose 1,6-bisphosphate (R03239, EC 2.7.1.11). Catalysed by 6-phosphofructokinase 1: PADG_00192.
myo-Inositol 4-phosphate <=> myo-Inositol. myo-Inositol 4-phosphate + H2O <=> myo-Inositol + Orthophosphate (R01186, EC 3.1.3.25). Catalysed by myo-inositol-1(or 4)-monophosphatase: PADG_00262.
D-myo-Inositol 1,4,5-trisphosphate <=> 1D-myo-Inositol 1,4,5,6-tetrakisphosphate. ATP + D-myo-Inositol 1,4,5-trisphosphate <=> ADP + 1D-myo-Inositol 1,4,5,6-tetrakisphosphate (R05800, EC 2.7.1.151). Catalysed by inositol-polyphosphate multikinase: PADG_11937.
1D-myo-Inositol 1,4,5,6-tetrakisphosphate <=> 1D-myo-Inositol 1,3,4,5,6-pentakisphosphate. ATP + 1D-myo-Inositol 1,4,5,6-tetrakisphosphate <=> ADP + 1D-myo-Inositol 1,3,4,5,6-pentakisphosphate (R05801, EC 2.7.1.151). Catalysed by inositol-polyphosphate multikinase: PADG_11937.
4-Aminobutyraldehyde <=> 4-Aminobutanoate. 4-Aminobutyraldehyde + NADP+ + H2O <=> 4-Aminobutanoate + NADPH + H+ (R01986, EC 1.2.1.3). Catalysed by aldehyde dehydrogenase (NAD+): PADG_03099, PADG_05081.
4-Aminobutyraldehyde <=> 4-Aminobutanoate. 4-Aminobutyraldehyde + NAD+ + H2O <=> 4-Aminobutanoate + NADH + H+ (R02549, EC 1.2.1.3). Catalysed by aldehyde dehydrogenase (NAD+): PADG_03099, PADG_05081.
N-Methylputrescine <=> 1-Methylpyrrolinium. N-Methylputrescine + Oxygen + H+ <=> 1-Methylpyrrolinium + Hydrogen peroxide + Ammonia (R04027, EC 1.4.3.21). Catalysed by primary-amine oxidase: PADG_05360, PADG_07263, PADG_11154, PADG_11456.
5-Hydroxy-L-tryptophan <=> 5-Hydroxy-N-formylkynurenine. 5-Hydroxy-L-tryptophan + Oxygen <=> 5-Hydroxy-N-formylkynurenine (R02702, EC 1.13.11.52). Catalysed by indoleamine 2,3-dioxygenase: PADG_04329, PADG_06139.
L-Adrenaline <=> L-Metanephrine. S-Adenosyl-L-methionine + L-Adrenaline <=> S-Adenosyl-L-homocysteine + L-Metanephrine (R02920, EC 2.1.1.6). Catalysed by catechol O-methyltransferase: PADG_02644.
3,4-Dihydroxymandelaldehyde <=> 3,4-Dihydroxyphenylethyleneglycol. 3,4-Dihydroxyphenylethyleneglycol + NAD+ <=> 3,4-Dihydroxymandelaldehyde + NADH + H+ (R04880, EC 1.1.1.1). Catalysed by S-(hydroxymethyl)glutathione dehydrogenase / alcohol dehydrogenase: PADG_03276; alcohol dehydrogenase, propanol-preferring: PADG_01174, PADG_11405.
3,4-Dihydroxyphenylethyleneglycol <=> 3-Methoxy-4-hydroxyphenylethyleneglycol. S-Adenosyl-L-methionine + 3,4-Dihydroxyphenylethyleneglycol <=> S-Adenosyl-L-homocysteine + 3-Methoxy-4-hydroxyphenylethyleneglycol (R04881, EC 2.1.1.6). Catalysed by catechol O-methyltransferase: PADG_02644.
3,4-Dihydroxymandelate <=> 3-Methoxy-4-hydroxymandelate. S-Adenosyl-L-methionine + 3,4-Dihydroxymandelate <=> S-Adenosyl-L-homocysteine + 3-Methoxy-4-hydroxymandelate (R04887, EC 2.1.1.6). Catalysed by catechol O-methyltransferase: PADG_02644.
L-Noradrenaline <=> L-Normetanephrine. S-Adenosyl-L-methionine + L-Noradrenaline <=> S-Adenosyl-L-homocysteine + L-Normetanephrine (R02534, EC 2.1.1.6). Catalysed by catechol O-methyltransferase: PADG_02644.
Creatinine <=> N-Methylhydantoin. Creatinine + H2O <=> N-Methylhydantoin + Ammonia (R02922, EC 3.5.4.21). Catalysed by cytosine/creatinine deaminase: PADG_04033.
L-Glutamate 5-semialdehyde <=> L-Glutamate. L-Glutamate 5-semialdehyde + NAD+ + H2O <=> L-Glutamate + NADH + H+ (R00245, EC 1.2.1.88). Catalysed by 1-pyrroline-5-carboxylate dehydrogenase: PADG_02901, PADG_05085.
3'-Phosphoadenylyl sulfate <=> Adenylyl sulfate. 3'-Phosphoadenylyl sulfate + H2O <=> Adenylyl sulfate + Orthophosphate (R00508, EC 3.1.3.7). Catalysed by 3'(2'), 5'-bisphosphate nucleotidase: PADG_08452.
Arabinan <=> L-Arabinose. Arabinan + H2O <=> Arabinan + L-Arabinose (R01762, EC 3.2.1.55). Catalysed by alpha-L-arabinofuranosidase: PADG_05664.
Raffinose <=> Sucrose. Raffinose + H2O <=> D-Galactose + Sucrose (R01103, EC 3.2.1.22). Catalysed by alpha-galactosidase: PADG_11874.
Melibiose <=> D-Glucose. Melibiose + H2O <=> D-Galactose + D-Glucose (R01101, EC 3.2.1.22). Catalysed by alpha-galactosidase: PADG_11874.
D-Gal alpha 1->6D-Gal alpha 1->6D-Glucose <=> D-Galactose. D-Gal alpha 1->6D-Gal alpha 1->6D-Glucose + H2O <=> D-Galactose + Melibiose (R05549, EC 3.2.1.22). Catalysed by alpha-galactosidase: PADG_11874.
Raffinose <=> Stachyose. Stachyose + H2O <=> Raffinose + D-Galactose (R03634, EC 3.2.1.22). Catalysed by alpha-galactosidase: PADG_11874.
1-Alkyl-2-acylglycerol <=> 1-Alkyl-2-acylglycerophosphoethanolamine. CDP-ethanolamine + 1-Alkyl-2-acylglycerol <=> CMP + 1-Alkyl-2-acylglycerophosphoethanolamine (R06364, EC 2.7.8.1). Catalysed by ethanolaminephosphotransferase: PADG_02532, PADG_06046.
sn-Glycerol 3-phosphate <=> Glycerol. sn-Glycerol 3-phosphate + H2O <=> Glycerol + Orthophosphate (R00841, EC 3.1.3.21). Catalysed by glycerol-1-phosphatase: PADG_01919.
sn-Glycerol 3-phosphate <=> Glycerone phosphate. sn-Glycerol 3-phosphate + NAD+ <=> Glycerone phosphate + NADH + H+ (R00842, EC 1.1.1.8). Catalysed by glycerol-3-phosphate dehydrogenase (NAD+): PADG_08018.
sn-Glycerol 3-phosphate <=> Glycerol. ATP + Glycerol <=> ADP + sn-Glycerol 3-phosphate (R00847, EC 2.7.1.30). Catalysed by glycerol kinase: PADG_06076.
sn-Glycerol 3-phosphate <=> Glycerone phosphate. sn-Glycerol 3-phosphate + FAD <=> Glycerone phosphate + FADH2 (R00848, EC 1.1.5.3). Catalysed by glycerol-3-phosphate dehydrogenase: PADG_02367, PADG_12033.
2-Acetyl-1-alkyl-sn-glycero-3-phosphocholine <=> 1-Organyl-2-lyso-sn-glycero-3-phosphocholine. Acetyl-CoA + 1-Organyl-2-lyso-sn-glycero-3-phosphocholine <=> CoA + 2-Acetyl-1-alkyl-sn-glycero-3-phosphocholine (R03437, EC 2.3.1.67). Catalysed by lysophospholipid acyltransferase: PADG_06237.
1-Organyl-2-lyso-sn-glycero-3-phosphocholine <=> 1-Radyl-2-acyl-sn-glycero-3-phosphocholine. 1-Radyl-2-acyl-sn-glycero-3-phosphocholine + H2O <=> 1-Organyl-2-lyso-sn-glycero-3-phosphocholine + Carboxylate (R07387, EC 3.1.1.4). Catalysed by TAG lipase / steryl ester hydrolase / phospholipase A2 / LPA acyltransferase: PADG_03079; cytosolic phospholipase A2: PADG_12248.
2-Acetyl-1-alkyl-sn-glycero-3-phosphocholine <=> 1-Organyl-2-lyso-sn-glycero-3-phosphocholine. 2-Acetyl-1-alkyl-sn-glycero-3-phosphocholine + H2O <=> 1-Organyl-2-lyso-sn-glycero-3-phosphocholine + Acetate (R04452, EC 3.1.1.47). Catalysed by platelet-activating factor acetylhydrolase: PADG_04267; platelet-activating factor acetylhydrolase IB subunit alpha: PADG_04850.
1,2-Diacyl-sn-glycerol <=> Triacylglycerol. Phospholipid + 1,2-Diacyl-sn-glycerol <=> Lysophospholipid + Triacylglycerol (R05333, EC 2.3.1.158). Catalysed by phospholipid:diacylglycerol acyltransferase: PADG_08171.
1,2-Diacyl-sn-glycerol <=> Phosphatidate. CTP + 1,2-Diacyl-sn-glycerol <=> CDP + Phosphatidate (R09944, EC 2.7.1.174). Catalysed by diacylglycerol kinase (CTP): PADG_00789.
N-Acetyl-D-glucosamine 6-phosphate <=> D-Glucosamine 6-phosphate. N-Acetyl-D-glucosamine 6-phosphate + H2O <=> D-Glucosamine 6-phosphate + Acetate (R02059, EC 3.5.1.25). Catalysed by N-acetylglucosamine-6-phosphate deacetylase: PADG_00407.
cis-4-Hydroxy-D-proline <=> 1-Pyrroline-4-hydroxy-2-carboxylate. cis-4-Hydroxy-D-proline + Oxygen <=> 1-Pyrroline-4-hydroxy-2-carboxylate + Hydrogen peroxide (R04221, EC 1.4.3.3). Catalysed by D-amino-acid oxidase: PADG_05502.
3-(Methylthio)propanoate <=> 1,2-Dihydroxy-5-(methylthio)pent-1-en-3-one. 1,2-Dihydroxy-5-(methylthio)pent-1-en-3-one + Oxygen <=> 3-(Methylthio)propanoate + Formate + CO (R07363, EC 1.13.11.53). Catalysed by 1,2-dihydroxy-3-keto-5-methylthiopentene dioxygenase: PADG_06252.
Ethylene oxide <=> Ethylene glycol. Ethylene oxide + H2O <=> Ethylene glycol (R05842, EC 3.3.2.10). Catalysed by soluble epoxide hydrolase / lipid-phosphate phosphatase: PADG_01474.
Methanol <=> Formaldehyde. Methanol + Oxygen <=> Formaldehyde + Hydrogen peroxide (R00608, EC 1.1.3.13). Catalysed by alcohol oxidase: PADG_00649.
Phytic acid <=> D-myo-Inositol 1,2,4,5,6-pentakisphosphate. Phytic acid + H2O <=> D-myo-Inositol 1,2,4,5,6-pentakisphosphate + Orthophosphate (R03371, EC 3.1.3.8). Catalysed by 3-phytase: PADG_08223.
Phytic acid <=> 1-Diphosinositol pentakisphosphate. ATP + Phytic acid <=> ADP + 1-Diphosinositol pentakisphosphate (R05799, EC 2.7.4.24). Catalysed by inositol-hexakisphosphate/diphosphoinositol-pentakisphosphate 1-kinase: PADG_11072.
1-Diphosinositol pentakisphosphate <=> 1D-myo-Inositol 1,5-bis(diphosphate) 2,3,4,6-tetrakisphosphate. ATP + 1-Diphosinositol pentakisphosphate <=> ADP + 1D-myo-Inositol 1,5-bis(diphosphate) 2,3,4,6-tetrakisphosphate (R10548, EC 2.7.4.21). Catalysed by inositol-hexakisphosphate 5-kinase: PADG_05060.
Phytic acid <=> 5-PP-InsP5. ATP + Phytic acid <=> ADP + 5-PP-InsP5 (R09087, EC 2.7.4.21). Catalysed by inositol-hexakisphosphate 5-kinase: PADG_05060.
5-PP-InsP5 <=> 1D-myo-Inositol 1,5-bis(diphosphate) 2,3,4,6-tetrakisphosphate. ATP + 5-PP-InsP5 <=> ADP + 1D-myo-Inositol 1,5-bis(diphosphate) 2,3,4,6-tetrakisphosphate (R08964, EC 2.7.4.24). Catalysed by inositol-hexakisphosphate/diphosphoinositol-pentakisphosphate 1-kinase: PADG_11072.
1-Acylglycerol <=> 1,2-Diacyl-sn-glycerol. Acyl-CoA + 1-Acylglycerol <=> CoA + 1,2-Diacyl-sn-glycerol (R03755, EC 2.3.1.22). Catalysed by 2-acylglycerol O-acyltransferase 2: PADG_03998.
1-Acylglycerol <=> 1,2-Diacyl-sn-glycerol. 2,3-Dehydroacyl-CoA + 1-Acylglycerol <=> CoA + 1,2-Diacyl-sn-glycerol (R03756, EC 2.3.1.22). Catalysed by 2-acylglycerol O-acyltransferase 2: PADG_03998.
Lactosylceramide <=> Globotriaosylceramide. H2O + Globotriaosylceramide <=> D-Galactose + Lactosylceramide (R05961, EC 3.2.1.22). Catalysed by alpha-galactosidase: PADG_11874.
Globotriaosylceramide <=> Globoside. H2O + Globoside <=> N-Acetyl-D-galactosamine + Globotriaosylceramide (R05963, EC 3.2.1.52). Catalysed by hexosaminidase: PADG_03695, PADG_06728, PADG_07860.
GM3 <=> GM2. GM2 + H2O <=> GM3 + N-Acetyl-D-galactosamine (R06004, EC 3.2.1.52). Catalysed by hexosaminidase: PADG_03695, PADG_06728, PADG_07860.
Phosphatidylethanolamine <=> Phosphatidate. Phosphatidylethanolamine + H2O <=> Ethanolamine + Phosphatidate (R02051, EC 3.1.4.4). Catalysed by phospholipase D1/2: PADG_01064, PADG_05941.
CDP-diacylglycerol <=> Phosphatidylglycerophosphate. CDP-diacylglycerol + sn-Glycerol 3-phosphate <=> CMP + Phosphatidylglycerophosphate (R01801, EC 2.7.8.5). Catalysed by CDP-diacylglycerol---glycerol-3-phosphate 3-phosphatidyltransferase: PADG_02223.
Phosphatidylglycerophosphate <=> Phosphatidylglycerol. Phosphatidylglycerophosphate + H2O <=> Phosphatidylglycerol + Orthophosphate (R02029, EC 3.1.3.27). Catalysed by phosphatidylglycerophosphatase: PADG_02000.
CDP-diacylglycerol + Phosphatidylglycerol <=> Cardiolipin. Phosphatidylglycerol + CDP-diacylglycerol <=> Cardiolipin + CMP (R02030, EC 2.7.8.41). Catalysed by cardiolipin synthase (CMP-forming): PADG_06250.
D-Glucose 6-phosphate <=> D-Glucose. ATP + D-Glucose <=> ADP + D-Glucose 6-phosphate (R00299, EC 2.7.1.1). Catalysed by hexokinase: PADG_00393, PADG_03813, PADG_07950.
D-Glucose 6-phosphate <=> D-Fructose 6-phosphate (R00771, EC 5.3.1.9). Catalysed by glucose-6-phosphate isomerase: PADG_00451.
D-Glucose 6-phosphate <=> 1D-myo-Inositol 3-phosphate (R07324, EC 5.5.1.4). Catalysed by myo-inositol-1-phosphate synthase: PADG_03278.
D-Ornithine <=> 5-Amino-2-oxopentanoic acid. D-Ornithine + H2O + Oxygen <=> 5-Amino-2-oxopentanoic acid + Ammonia + Hydrogen peroxide (R02457, EC 1.4.3.3). Catalysed by D-amino-acid oxidase: PADG_05502.
D-Ornithine <=> D-Arginine. D-Arginine + H2O <=> D-Ornithine + Urea (R02458, EC 3.5.3.10). Catalysed by guanidinobutyrase / D-arginase: PADG_05368.
Lactosylceramide sulfate <=> Gangliotriaosylceramide-II3 sulfate. Gangliotriaosylceramide-II3 sulfate + H2O <=> Lactosylceramide sulfate + N-Acetyl-D-galactosamine (R12963, EC 3.2.1.52). Catalysed by hexosaminidase: PADG_03695, PADG_06728, PADG_07860.
Glutathione <=> Cys-Gly. Glutathione + H2O <=> Cys-Gly + L-Glutamate (R00494, EC 3.4.19.13). Catalysed by gamma-glutamyltranspeptidase / glutathione hydrolase: PADG_01479, PADG_07986.
Cys-Gly <=> Glycine + L-Cysteine. Cys-Gly + H2O <=> L-Cysteine + Glycine (R00899, EC 3.4.13.-). Catalysed by Cys-Gly metallodipeptidase DUG1: PADG_05922.
Glutathione <=> (5-L-Glutamyl)-L-amino acid. Glutathione + L-Amino acid <=> Cys-Gly + (5-L-Glutamyl)-L-amino acid (R01262, EC 2.3.2.2). Catalysed by gamma-glutamyltranspeptidase / glutathione hydrolase: PADG_01479, PADG_07986.
Glutathione <=> R-S-Glutathione. RX + Glutathione <=> Halide + R-S-Glutathione (R03522, EC 2.5.1.18). Catalysed by glutathione S-transferase: PADG_00697, PADG_01775, PADG_02071, PADG_05224.
R-S-Glutathione <=> R-S-Cysteinylglycine. R-S-Glutathione + H2O <=> R-S-Cysteinylglycine + L-Glutamate (R03916, EC 2.3.2.2). Catalysed by gamma-glutamyltranspeptidase / glutathione hydrolase: PADG_01479, PADG_07986.
R-S-Cysteinylglycine <=> S-Substituted L-cysteine. R-S-Cysteinylglycine + H2O <=> S-Substituted L-cysteine + Glycine (R04951, EC 3.4.13.-). Catalysed by Cys-Gly metallodipeptidase DUG1: PADG_05922.
Glutathione <=> 5-Oxoproline + Cys-Gly. Glutathione <=> Cys-Gly + 5-Oxoproline (R11861, EC 4.3.2.7). Catalysed by glutathione-specific gamma-glutamylcyclotransferase: PADG_04204.
Glutathione disulfide <=> Glutathione. 2 Glutathione + ROOH <=> Glutathione disulfide + H2O + ROH (R12578, EC 1.11.1.27). Catalysed by glutaredoxin/glutathione-dependent peroxiredoxin: PADG_03095.
Dolichyl diphosphate <=> Dolichyl phosphate. Dolichyl diphosphate + H2O <=> Dolichyl phosphate + Orthophosphate (R01004, EC 3.6.1.43). Catalysed by dolichyldiphosphatase: PADG_04757.
Nitroalkane <=> Nitrite. Ethylnitronate + Oxygen + Reduced FMN <=> Acetaldehyde + Nitrite + FMN + H2O (R00025, EC 1.13.12.16). Catalysed by nitronate monooxygenase: PADG_01150.
P1,P3-Bis(5'-adenosyl) triphosphate <=> ADP. P1,P3-Bis(5'-adenosyl) triphosphate + H2O <=> ADP + AMP (R00187, EC 3.6.1.29). Catalysed by bis(5'-adenosyl)-triphosphatase: PADG_03245.
4-Hydroxy-2-oxoglutarate <=> Glyoxylate. 4-Hydroxy-2-oxoglutarate <=> Pyruvate + Glyoxylate (R00470, EC 4.1.3.16). Catalysed by 4-hydroxy-2-oxoglutarate aldolase: PADG_03024, PADG_03296.
L-Asparagine <=> L-Aspartate. L-Asparagine + H2O <=> L-Aspartate + Ammonia (R00485, EC 3.5.1.1). Catalysed by L-asparaginase: PADG_03618.
Formamide <=> Ammonia. Formamide + H2O <=> Formate + Ammonia (R00524, EC 3.5.1.49). Catalysed by formamidase: PADG_06490.
Nitrile <=> Ammonia. Nitrile + 2 H2O <=> Carboxylate + Ammonia (R00540, EC 3.5.5.1). Catalysed by nitrilase: PADG_04797.
L-Asparagine <=> L-Aspartate. ATP + L-Aspartate + L-Glutamine + H2O <=> AMP + Diphosphate + L-Asparagine + L-Glutamate (R00578, EC 6.3.5.4). Catalysed by asparagine synthase (glutamine-hydrolysing): PADG_01952, PADG_08262.
ITP <=> IDP. ITP + H2O <=> IDP + Orthophosphate (R00719, EC 3.6.1.5). Catalysed by Golgi apyrase: PADG_05467.
IDP <=> IMP. IDP + H2O <=> IMP + Orthophosphate (R00961, EC 3.6.1.5). Catalysed by Golgi apyrase: PADG_05467.
ITP <=> IMP. ITP + H2O <=> IMP + Diphosphate (R00720, EC 3.6.1.66). Catalysed by XTP/dITP diphosphohydrolase: PADG_05891.
ITP <=> IDP. ATP + IDP <=> ADP + ITP (R00722, EC 2.7.4.6). Catalysed by nucleoside-diphosphate kinase: PADG_07524.
Ethanol <=> Acetaldehyde. Ethanol + NADP+ <=> Acetaldehyde + NADPH + H+ (R00746, EC 1.1.1.2). Catalysed by alcohol dehydrogenase (NADP+): PADG_01835, PADG_04332.
Ethanol <=> Acetaldehyde. Ethanol + NAD+ <=> Acetaldehyde + NADH + H+ (R00754, EC 1.1.1.1). Catalysed by S-(hydroxymethyl)glutathione dehydrogenase / alcohol dehydrogenase: PADG_03276; alcohol dehydrogenase, propanol-preferring: PADG_01174, PADG_11405.
2-(alpha-Hydroxyethyl)thiamine diphosphate <=> Acetaldehyde. Acetaldehyde + Thiamin diphosphate <=> 2-(alpha-Hydroxyethyl)thiamine diphosphate (R00755, EC 4.1.1.1). Catalysed by pyruvate decarboxylase: PADG_00714, PADG_05657.
D-Sorbitol <=> D-Fructose. D-Sorbitol + NAD+ <=> D-Fructose + NADH + H+ (R00875, EC 1.1.1.14). Catalysed by L-iditol 2-dehydrogenase: PADG_06722.
Dolichyl phosphate D-mannose <=> GDP-mannose + Dolichyl phosphate. GDP-mannose + Dolichyl phosphate <=> GDP + Dolichyl phosphate D-mannose (R01009, EC 2.4.1.83). Catalysed by dolichol-phosphate mannosyltransferase: PADG_00549; dolichol phosphate-mannose biosynthesis regulatory protein: PADG_07761; dolichol-phosphate mannosyltransferase subunit 3: PADG_00323.
D-Ribose <=> D-Ribose 5-phosphate. ATP + D-Ribose <=> ADP + D-Ribose 5-phosphate (R01051, EC 2.7.1.15). Catalysed by ribokinase: PADG_11977.
ADP-ribose <=> D-Ribose 5-phosphate. ADP-ribose + H2O <=> AMP + D-Ribose 5-phosphate (R01054, EC 3.6.1.13, 3.6.1.-). Catalysed by ADP-ribose diphosphatase: PADG_02183.
Nicotinamide-beta-riboside <=> Nicotinamide. Nicotinamide-beta-riboside + H2O <=> Nicotinamide + D-Ribose (R01273, EC 3.2.2.3). Catalysed by uridine nucleosidase: PADG_01424.
2-Oxosuccinamate <=> Oxaloacetate. 2-Oxosuccinamate + H2O <=> Oxaloacetate + Ammonia (R00348, EC 3.5.1.3). Catalysed by omega-amidase: PADG_11833.
Acyl-[acyl-carrier protein] <=> trans-2,3-Dehydroacyl-[acyl-carrier protein]. Acyl-[acyl-carrier protein] + NADP+ <=> trans-2,3-Dehydroacyl-[acyl-carrier protein] + NADPH + H+ (R01404, EC 1.3.1.-). Catalysed by fatty acid synthase subunit beta, fungi type: PADG_00255; mitochondrial enoyl-[acyl-carrier protein] reductase / trans-2-enoyl-CoA reductase: PADG_00244, PADG_02837.
5-Methylcytosine <=> Thymine. 5-Methylcytosine + H2O <=> Thymine + Ammonia (R01411, EC 3.5.4.1). Catalysed by cytosine/creatinine deaminase: PADG_04033.
D-Arabinono-1,4-lactone <=> Dehydro-D-arabinono-1,4-lactone. D-Arabinono-1,4-lactone + Oxygen <=> Dehydro-D-arabinono-1,4-lactone + Hydrogen peroxide (R02715, EC 1.1.3.37). Catalysed by D-arabinono-1,4-lactone oxidase: PADG_06827.
Deoxycytidine <=> dCMP. dCMP + H2O <=> Deoxycytidine + Orthophosphate (R01664, EC 3.1.3.89). Catalysed by 5'-deoxynucleotidase: PADG_03244.
Butanoic acid <=> Butanoyl-CoA. ATP + Butanoic acid + CoA <=> AMP + Diphosphate + Butanoyl-CoA (R01176, EC 6.2.1.2). Catalysed by medium-chain acyl-CoA synthetase: PADG_04827.
Pyridoxal <=> Pyridoxine. Pyridoxine + NADP+ <=> Pyridoxal + NADPH + H+ (R01708, EC 1.1.1.65). Catalysed by pyridoxine 4-dehydrogenase: PADG_01888.
Pyridoxal <=> Pyridoxamine. Pyridoxamine + H2O + Oxygen <=> Pyridoxal + Ammonia + Hydrogen peroxide (R01710, EC 1.4.3.5). Catalysed by pyridoxamine 5'-phosphate oxidase: PADG_05433, PADG_05462.
Pyridoxal <=> Pyridoxine. Pyridoxine + Oxygen <=> Pyridoxal + Hydrogen peroxide (R01711, EC 1.4.3.5). Catalysed by pyridoxamine 5'-phosphate oxidase: PADG_05433, PADG_05462.
(R)-S-Lactoylglutathione <=> (R)-Lactate. (R)-S-Lactoylglutathione + H2O <=> Glutathione + (R)-Lactate (R01736, EC 3.1.2.6). Catalysed by hydroxyacylglutathione hydrolase: PADG_12204.
O-Acetyl-L-homoserine <=> L-Homoserine. Acetyl-CoA + L-Homoserine <=> CoA + O-Acetyl-L-homoserine (R01776, EC 2.3.1.31). Catalysed by homoserine O-acetyltransferase/O-succinyltransferase: PADG_02663.
ADP-ribose <=> alpha-D-Ribose 1-phosphate. ADP-ribose + H2O <=> alpha-D-Ribose 1-phosphate + AMP (R01885, EC 3.6.1.21). Catalysed by ADP-sugar diphosphatase: PADG_02184.
D-Glucosamine <=> D-Glucosamine 6-phosphate. ATP + D-Glucosamine <=> ADP + D-Glucosamine 6-phosphate (R01961, EC 2.7.1.1). Catalysed by hexokinase: PADG_00393, PADG_03813, PADG_07950.
O-Acetyl-L-homoserine <=> L-Homocysteine. O-Acetyl-L-homoserine + Thiosulfate + Thioredoxin + H+ <=> L-Homocysteine + Sulfite + Thioredoxin disulfide + Acetate (R02026). Catalysed by cystathionine gamma-synthase: PADG_05918.
Imidazole-4-acetaldehyde <=> Imidazole-4-acetate. Imidazole-4-acetaldehyde + NAD+ + H2O <=> Imidazole-4-acetate + NADH + H+ (R04065, EC 1.2.1.3). Catalysed by aldehyde dehydrogenase (NAD+): PADG_03099, PADG_05081.
D-Mannitol 1-phosphate <=> D-Fructose 6-phosphate. D-Mannitol 1-phosphate + NAD+ <=> D-Fructose 6-phosphate + NADH + H+ (R00758, EC 1.1.1.17). Catalysed by mannitol-1-phosphate 5-dehydrogenase: PADG_01372.
Arachidonate <=> Phosphatidylcholine. Phosphatidylcholine + H2O <=> 1-Acyl-sn-glycero-3-phosphocholine + Arachidonate (R01317, EC 3.1.1.4). Catalysed by TAG lipase / steryl ester hydrolase / phospholipase A2 / LPA acyltransferase: PADG_03079; cytosolic phospholipase A2: PADG_12248.
14,15-EET <=> 14,15-DHET. 14,15-EET + H2O <=> 14,15-DHET (R07108, EC 3.3.2.10). Catalysed by soluble epoxide hydrolase / lipid-phosphate phosphatase: PADG_01474.
11,12-EET <=> 11,12-DHET. 11,12-EET + H2O <=> 11,12-DHET (R07109, EC 3.3.2.10). Catalysed by soluble epoxide hydrolase / lipid-phosphate phosphatase: PADG_01474.
8,9-EET <=> 8,9-DHET. 8,9-EET + H2O <=> 8,9-DHET (R07110, EC 3.3.2.10). Catalysed by soluble epoxide hydrolase / lipid-phosphate phosphatase: PADG_01474.
5,6-EET <=> 5,6-DHET. 5,6-EET + H2O <=> 5,6-DHET (R07111, EC 3.3.2.10). Catalysed by soluble epoxide hydrolase / lipid-phosphate phosphatase: PADG_01474.
Nicotinamide-beta-riboside <=> Nicotinamide. Nicotinamide-beta-riboside + Orthophosphate <=> Nicotinamide + alpha-D-Ribose 1-phosphate (R02294, EC 2.4.2.1). Catalysed by purine-nucleoside phosphorylase: PADG_08066.
Nicotinamide-beta-riboside <=> Nicotinamide D-ribonucleotide. Nicotinamide D-ribonucleotide + H2O <=> Nicotinamide-beta-riboside + Orthophosphate (R02323, EC 3.1.3.-). Catalysed by IMP and pyridine-specific 5'-nucleotidase: PADG_00190; pyrimidine and pyridine-specific 5'-nucleotidase: PADG_07918.
